One subsystem of Lactobacillus ruminis DSM 20403 = NBRC 102161 (Tjmoutinho/Lactobacillus), a genome-scale metabolic model of Ligilactobacillus ruminis DSM 20403 = NBRC 102161: 3 reactions and 5 genes.
The model file names no subsystems; reactions are grouped by the subsystem or pathway that their identifiers have in BiGG, VMH, KEGG or MetaCyc, so a group may be only a fragment of its pathway.

1. glycerol:NAD+ 2-oxidoreductase, EC 1.1.1.6
   NAD + Glycerol <=> NADH + H+ + Glycerone  (cytosol)
   Genes: 1423798_._3_._peg_._851 or 1423798_._3_._peg_._851

2. ATP:glycerone phosphotransferase, EC 2.7.1.29
   ATP + Glycerone <=> ADP + H+ + Glycerone-phosphate  (cytosol)
   Genes: 1423798_._3_._peg_._1578

3. Glycerol:NAD+ oxidoreductase, EC 1.1.1.-, 1.1.1.1, 1.1.1.21
   NAD + Glycerol <=> NADH + H+ + D-Glyceraldehyde  (cytosol)
   Genes: 1423798_._3_._peg_._1209 or 1423798_._3_._peg_._1394 or 1423798_._3_._peg_._2130

Genes: 1423798_._3_._peg_._851, 1423798_._3_._peg_._1209, 1423798_._3_._peg_._1394, 1423798_._3_._peg_._2130, 1423798_._3_._peg_._1578

Subsystem: Glycerolipid metabolism